One subsystem of Path2Models BMID000000142529, a genome-scale metabolic model of Clostridium acetobutylicum (strain EA 2018): 3 reactions and 8 genes.
The model assigns no subsystems; reactions are grouped by the KEGG pathway of their KEGG reaction, so a group may be only a fragment of its pathway. Arrows are two-way because the pipeline did not curate directions.

1. acetyl-CoA:phosphate acetyltransferase, EC 2.3.1.8
   CoA + acetyl phosphate(2-) <=> acetyl-CoA(4-) + phosphate  (intracellular)
   Genes: CEA_G1755

2. ATP:acetate phosphotransferase, EC 2.7.2.1, 2.7.2.15
   acetyl phosphate(2-) + ADP <=> acetate + ATP  (intracellular)
   Genes: CEA_G1756

3. L-glutamate:NAD+ oxidoreductase (deaminating), EC 1.4.1.2, 1.4.1.3, 1.4.1.4
   H2O + NAD(+) + L-glutamate <=> H(+) + NADH(2-) + NH4(+) + 2-oxoglutarate  (intracellular)
   Genes: CEA_G0748 or CEA_G0775 or CEA_G1012 or CEA_G1687 or CEA_G1832 or CEA_G2840

Subsystem: Taurine and hypotaurine metabolism